One subsystem of AGORA2 Bacillus megaterium QM B1551, a genome-scale metabolic model of Bacillus megaterium QM B1551, version 2.01: 18 reactions and 33 genes.

1. aldehyde dehydrogenase (aminoacetaldehyde, nad[c]), EC 1.2.1.3
   Aminoacetaldehyde + Water + Nicotinamide adenine dinucleotide <=> Glycine + 2 proton + Nicotinamide adenine dinucleotide - reduced  (cytosol)
   Genes: BMQ_RS16325 or BMQ_RS10450 or BMQ_RS07610 or BMQ_RS11015 or BMQ_RS17600 or BMQ_RS09955

2. 2-Oxogluterate synthase, EC 1.2.4.2, 1.8.1.4, 2.3.1.61
   Carbon dioxide + Nicotinamide adenine dinucleotide - reduced + Succinyl-CoA => 2-Oxoglutarate + Coenzyme A + Nicotinamide adenine dinucleotide  (cytosol)
   Genes: BMQ_RS14110 or BMQ_RS14105

3. alcohol dehydrogenase (glycerol), EC 1.1.1.1
   D-Glyceraldehyde + proton + Nicotinamide adenine dinucleotide - reduced <=> Glycerol + Nicotinamide adenine dinucleotide  (cytosol)
   Genes: BMQ_RS17980 or BMQ_RS13645 or BMQ_RS12945 or BMQ_RS02565 or BMQ_RS13485 or BMQ_RS16840

4. alcohol dehydrogenase (butanol), EC 1.1.1.-
   butanol + Nicotinamide adenine dinucleotide <=> Butanal + proton + Nicotinamide adenine dinucleotide - reduced  (cytosol)
   Genes: unknown gene and (BMQ_RS11640 or BMQ_RS13690 or BMQ_RS23900)

5. Lactaldehyde Dehydrogenase, EC 1.2.1.22
   Water + (S)-lactaldehyde + Nicotinamide adenine dinucleotide => 2 proton + L-lactate + Nicotinamide adenine dinucleotide - reduced  (cytosol)
   Genes: BMQ_RS11595

6. L-Lactate dehydrogenase, irreversible
   2 Ferricytochrome c + L-lactate => 2 Ferrocytochrome C + 2 proton + Pyruvate  (cytosol)
   Genes: BMQ_RS02575

7. pyruvate oxidase, EC 1.2.2.2
   Water + Pyruvate + Ubiquinone-8 => Acetate + Carbon dioxide + Ubiquinol-8  (cytosol)
   Genes: BMQ_RS05615 or BMQ_RS13215

8. acetate kinase, EC 2.7.2.1
   Acetate + ATP <=> Acetyl phosphate + ADP  (cytosol)
   Genes: BMQ_RS23150

9. phosphotransacetylase, EC 2.3.1.8
   Acetyl-CoA + hydrogenphosphate <=> Acetyl phosphate + Coenzyme A  (cytosol)
   Genes: BMQ_RS25185

10. pyruvate decarboxylase, EC 4.1.1.1
   proton + Pyruvate => Acetaldehyde + Carbon dioxide  (cytosol)
   Genes: BMQ_RS05780

11. acetaldehyde dehydrogenase (acetylating), EC 1.2.1.10
   Acetaldehyde + Coenzyme A + Nicotinamide adenine dinucleotide <=> Acetyl-CoA + proton + Nicotinamide adenine dinucleotide - reduced  (cytosol)
   Genes: BMQ_RS17780

12. Acetyl-CoA:carbon-dioxide ligase (ADP-forming), EC 6.4.1.2
   Acetyl-CoA + Carboxybiotin-carboxyl-carrier protein => Holocarboxylase (biotin covalent bound to Lys residue of apoC) + Malonyl-CoA  (cytosol)
   Genes: (BMQ_RS23065 or BMQ_RS21355) and (BMQ_RS23070 or BMQ_RS21355)

13. L-Lactate dehydrogenase (ubiquinone), EC 1.1.2.3
   L-lactate + Ubiquinone-8 => Pyruvate + Ubiquinol-8  (cytosol)
   Genes: BMQ_RS02575

14. L-Lactate dehydrogenase (menaquinone), EC 1.1.2.3
   L-lactate + Menaquinone 8 => Menaquinol 8 + Pyruvate  (cytosol)
   Genes: BMQ_RS02575

15. Malic Enzyme (NADP), EC 1.1.1.40
   L-malate + Nicotinamide adenine dinucleotide phosphate => Carbon dioxide + Nicotinamide adenine dinucleotide phosphate - reduced + Pyruvate  (cytosol)
   Genes: BMQ_RS23080 or BMQ_RS15010

16. Methylglyoxal Synthase, EC 4.2.3.3
   Dihydroxyacetone phosphate => methylglyoxal + hydrogenphosphate  (cytosol)
   Genes: BMQ_RS06775

17. Lactoylglutathione Lyase, EC 4.4.1.5
   Reduced glutathione + methylglyoxal => (R)-S-lactoylglutathionate(1-)  (cytosol)
   Genes: BMQ_RS08490

18. phosphoenolpyruvate carboxylase, reversible, EC 4.1.1.31
   proton + Oxaloacetate + hydrogenphosphate <=> Carbon dioxide + Water + Phosphoenolpyruvate  (cytosol)
   Genes: BMQ_RS04020

Subsystem: Pyruvate metabolism